Vitamin B6 metabolism in Lactobacillus pentosus KCA1
Subsystem of AGORA 1.03 Lactobacillus pentosus KCA1, a genome-scale metabolic model of Lactobacillus pentosus KCA1. It holds 7 reactions and 8 genes.

- D-Erythrose 4-phosphate + Water + Nicotinamide adenine dinucleotide <=> 4-Phospho-D-erythronate + 2 proton + Nicotinamide adenine dinucleotide - reduced in the cytosol. Erythrose 4-phosphate dehydrogenase (EC 1.2.1.72), encoded by 1136177.4.peg.225.
- 4-Phospho-D-erythronate + Nicotinamide adenine dinucleotide <=> proton + Nicotinamide adenine dinucleotide - reduced + 2-Oxo-3-hydroxy-4-phosphobutanoate in the cytosol. Erythronate 4-phosphate (4per) dehydrogenase (EC 1.1.1.290), encoded by 1136177.4.peg.1648 or 1136177.4.peg.2225.
- L-glutamate(1-) + 2-Oxo-3-hydroxy-4-phosphobutanoate <=> 2-Oxoglutarate + O-Phospho-4-hydroxy-L-threonine in the cytosol. O-Phospho-4-hydroxy-L-threonine:2-oxoglutarate aminotransferase (EC 2.6.1.52), encoded by 1136177.4.peg.1649.
- Water + O-Phospho-4-hydroxy-L-threonine => 4-Hydroxy-L-threonine + hydrogenphosphate in the cytosol. 4-Hydroxy-L-threonine synthase (EC 4.2.3, 4.2.3.1), encoded by g.24585.CDS.2345.
- ATP + Pyridoxamine => ADP + proton + Pyridoxamine 5-phosphate in the cytosol. Pyridoxamine Kinase (EC 2.7.1.35), encoded by g.24585.CDS.76 or g.24585.CDS.779.
- ATP + Pyridoxal => ADP + proton + Pyridoxal 5-phosphate in the cytosol. Pyridoxal Kinase (EC 2.7.1.35), encoded by 1136177.4.peg.294.
- ATP + Pyridoxine => ADP + proton + Pyridoxine 5-phosphate in the cytosol. Pyridoxine Kinase (EC 2.7.1.35), encoded by g.24585.CDS.76 or g.24585.CDS.779.